One subsystem of Pseudomonas_fluorescens_SBW25_SEED_model (auz107/DS_Lab), a genome-scale metabolic model of Pseudomonas fluorescens: 26 reactions and 52 genes.
The model file names no subsystems; reactions are grouped by the subsystem or pathway that their identifiers have in BiGG, VMH, KEGG or MetaCyc, so a group may be only a fragment of its pathway.

- Sarcosine + H2O + O2 => Formaldehyde + H2O2 + Glycine in the cytosol_0. Sarcosine:oxygen oxidoreductase (demethylating) (EC 1.5.3.1), encoded by (kb|g.392.peg.1280 or kb|g.392.peg.5102) and (kb|g.392.peg.5802 or kb|g.392.peg.1140).
- L-Threonine <=> Acetaldehyde + Glycine in the cytosol_0. L-Threonine acetaldehyde-lyase (EC 4.1.2.5), encoded by kb|g.392.peg.4212 or kb|g.392.peg.5252.
- Glycine + H+ + Lipoylprotein => S-Aminomethyldihydrolipoylprotein + CO2 in the cytosol_0. glycine:lipoylprotein oxidoreductase (decarboxylating and (EC 1.4.4.2), encoded by kb|g.392.peg.4539.
- S-Aminomethyldihydrolipoylprotein + Tetrahydrofolate => 5-10-Methylenetetrahydrofolate + NH3 + Dihydrolipolprotein in the cytosol_0. S-aminomethyldihydrolipoylprotein:(6S)-tetrahydrofolate (EC 2.1.2.10), encoded by (kb|g.392.peg.5295 or kb|g.392.peg.4328) and (kb|g.392.peg.5629 or kb|g.392.peg.4220).
- 5-10-Methylenetetrahydrofolate + H2O + Glycine <=> L-Serine + Tetrahydrofolate in the cytosol_0. 5,10-Methylenetetrahydrofolate:glycine hydroxymethyltransferase (EC 2.1.2.1), encoded by kb|g.392.peg.5908 or kb|g.392.peg.4345.
- Indoleglycerol phosphate + L-Serine => Glyceraldehyde3-phosphate + H2O + L-Tryptophan in the cytosol_0. L-Serine hydro-lyase (adding indoleglycerol-phosphate) (EC 4.2.1.20), encoded by kb|g.392.peg.1850 and kb|g.392.peg.1216.
- L-Serine => NH3 + Pyruvate in the cytosol_0. L-serine ammonia-lyase (EC 4.3.1.17), encoded by kb|g.392.peg.4695 or kb|g.392.peg.5296 or kb|g.392.peg.127.
- NAD + Dihydrolipolprotein <=> NADH + H+ + Lipoylprotein in the cytosol_0. dihydrolipoylprotein:NAD+ oxidoreductase (EC 1.8.1.4), encoded by ((kb|g.392.peg.5295 or kb|g.392.peg.4328) and unknown genes or ((kb|g.392.peg.5295 or kb|g.392.peg.4328) and kb|g.392.peg.4539).
- H2O + Glycine + O2 => H2O2 + NH3 + Glyoxalate in the cytosol_0. Aminoacetic acid:oxygen oxidoreductase (deaminating) (EC 1.4.3.3), encoded by kb|g.392.peg.57.
- NADP + L-Homoserine <=> NADPH + L-Aspartate4-semialdehyde + H+ in the cytosol_0. L-Homoserine:NADP+ oxidoreductase (EC 1.1.1.3), encoded by kb|g.392.peg.1686 or kb|g.392.peg.4173.
- NAD + L-Homoserine <=> NADH + L-Aspartate4-semialdehyde + H+ in the cytosol_0. L-Homoserine:NAD+ oxidoreductase (EC 1.1.1.3), encoded by kb|g.392.peg.1686 or kb|g.392.peg.4173.
- NAD + Glycerate <=> NADH + H+ + Hydroxypyruvate in the cytosol_0. D-Glycerate:NADP+ 2-oxidoreductase (EC 1.1.1.29), encoded by kb|g.392.peg.343.
- NADP + Glycerate <=> NADPH + H+ + Hydroxypyruvate in the cytosol_0. D-Glycerate:NADP+ 2-oxidoreductase (EC 1.1.1.79), encoded by kb|g.392.peg.343.
- Cytidine + H2O => 2-Oxobutyrate + NH3 + L-Cysteine in the cytosol_0. L-Cystathionine Lysteine-lyase (deaminating) (EC 4.4.1.1), encoded by kb|g.392.peg.2616.
- 2-Oxoglutarate + phosphoserine <=> L-Glutamate + 3-Phosphonooxypyruvate in the cytosol_0. 3-Phosphoserine:2-oxoglutarate aminotransferase (EC 2.6.1.52), encoded by kb|g.392.peg.863.
- NAD + 3-Phosphoglycerate <=> 3-Phosphonooxypyruvate + NADH + H+ in the cytosol_0. 3-Phospho-D-glycerate:NAD+ 2-oxidoreductase (EC 1.1.1.95), encoded by kb|g.392.peg.3509 or kb|g.392.peg.285 or kb|g.392.peg.153 or kb|g.392.peg.5845 or kb|g.392.peg.2893 or kb|g.392.peg.2156 or kb|g.392.peg.1035.
- ATP + L-Homoserine <=> ADP + O-Phospho-L-homoserine in the cytosol_0. ATP:L-homoserine O-phosphotransferase (EC 2.7.1.39), encoded by kb|g.392.peg.4808.
- H2O + O-Phospho-L-homoserine => H+ + Phosphate + L-Threonine in the cytosol_0. O-Phospho-L-homoserine phospho-lyase (adding water) (EC 4.2.99.2), encoded by kb|g.392.peg.1043 or kb|g.392.peg.4476 or kb|g.392.peg.4928.
- L-Threonine => 2-Oxobutyrate + NH3 in the cytosol_0. L-threonine ammonia-lyase (EC 4.3.1.19), encoded by kb|g.392.peg.2357 or kb|g.392.peg.2260 or kb|g.392.peg.5210.
- L-Aspartate + ATP + H+ <=> ADP + 4-Phospho-L-aspartate in the cytosol_0. ATP:L-aspartate 4-phosphotransferase (EC 2.7.2.4), encoded by kb|g.392.peg.4457.
- 4-Phospho-L-aspartate + NADPH => NADP + L-Aspartate4-semialdehyde + Phosphate in the cytosol_0. L-Aspartate-4-semialdehyde:NADP+ oxidoreductase (phosphorylating) (EC 1.2.1.11), encoded by kb|g.392.peg.3676 or kb|g.392.peg.362 or kb|g.392.peg.3386.
- Glycerate + ATP <=> 3-Phosphoglycerate + ADP in the cytosol_0. ATP:(R)-glycerate 3-phosphotransferase (EC 2.7.1.31), encoded by kb|g.392.peg.1253 or kb|g.392.peg.2143.
- H2O + phosphoserine => L-Serine + H+ + Phosphate in the cytosol_0. L-O-Phosphoserine phosphohydrolase (EC 3.1.3.3), encoded by kb|g.392.peg.5350 or kb|g.392.peg.5852 or kb|g.392.peg.1761 or kb|g.392.peg.5640 or kb|g.392.peg.4213.
- NAD + Choline <=> NADH + H+ + Betaine aldehyde in the cytosol_0. choline dehydrogenase (EC 1.1.1.1), encoded by kb|g.392.peg.5104 or kb|g.392.peg.1897.
- NAD + H2O + Betaine aldehyde => NADH + BET + 2 H+ in the cytosol_0. p-cumic alcohol:NAD+ oxidoreductase (EC 1.2.1.8), encoded by kb|g.392.peg.5952.
- H2O + NADP + Betaine aldehyde => NADPH + BET + 2 H+ in the cytosol_0. p-Cumic alcohol:NADP+ oxidoreductase (EC 1.2.1.8), encoded by kb|g.392.peg.5952.

Genes: kb|g.392.peg.4212, kb|g.392.peg.5252, kb|g.392.peg.1280, kb|g.392.peg.5102, kb|g.392.peg.5802, kb|g.392.peg.1140, kb|g.392.peg.1686, kb|g.392.peg.4173, kb|g.392.peg.343, kb|g.392.peg.3509, kb|g.392.peg.285, kb|g.392.peg.153, kb|g.392.peg.5845, kb|g.392.peg.2893, kb|g.392.peg.2156, kb|g.392.peg.1035, kb|g.392.peg.2357, kb|g.392.peg.2260, kb|g.392.peg.5210, kb|g.392.peg.4539, kb|g.392.peg.1043, kb|g.392.peg.4476, kb|g.392.peg.4928, kb|g.392.peg.1850, kb|g.392.peg.1216, kb|g.392.peg.5952, kb|g.392.peg.57, kb|g.392.peg.2616, kb|g.392.peg.863, kb|g.392.peg.4808, kb|g.392.peg.5908, kb|g.392.peg.4345, kb|g.392.peg.4695, kb|g.392.peg.5296, kb|g.392.peg.127, kb|g.392.peg.4457, kb|g.392.peg.5295, kb|g.392.peg.4328, kb|g.392.peg.5629, kb|g.392.peg.4220, kb|g.392.peg.1253, kb|g.392.peg.2143, kb|g.392.peg.3676, kb|g.392.peg.362, kb|g.392.peg.3386, kb|g.392.peg.5350, kb|g.392.peg.5852, kb|g.392.peg.1761, kb|g.392.peg.5640, kb|g.392.peg.4213, kb|g.392.peg.5104, kb|g.392.peg.1897

Subsystem: Glycine, serine and threonine metabolism